AGORA2 Bacillus thuringiensis IBL 200: NAD metabolism
Organism: Bacillus thuringiensis IBL 200
15 reactions and 15 genes.

1. L-aspartate oxidase (ASPO1), EC 1.4.3.16
   L-aspartate + H2O + O2 -> Hydrogen peroxide + Ammonium + Oxaloacetate  (cytosol)
   Genes: BTHUR0013_RS21770

2. L-aspartate oxidase (ASPO5), EC 1.4.3.16
   L-aspartate + Fumarate -> H+ + Iminoaspartate + Succinate  (cytosol)

3. quinolinate synthase (QULNS), EC 4.1.99.-
   Dihydroxyacetone phosphate + Iminoaspartate -> 2 H2O + phosphate + quinolinate(2-)  (cytosol)
   Genes: 527019.3.5727.peg

4. Nicotinate-Nucleotide Diphosphorylase (Carboxylating) (NNDPR), EC 2.4.2.19
   2 H+ + 5-Phospho-alpha-D-ribose 1-diphosphate + quinolinate(2-) -> CO2 + Nicotinate D-ribonucleotide + Diphosphate  (cytosol)
   Genes: 527019.3.5726.peg

5. Nicotinate-Nucleotide Adenylyltransferase (NNATr), EC 2.7.7.1, 2.7.7.18
   ATP + H+ + Nicotinate D-ribonucleotide -> Deamino-NAD+ + Diphosphate  (cytosol)
   Genes: 527019.3.5577.peg

6. NAD synthase (nh3) (NADS1), EC 6.3.1.5, 6.3.5.1
   ATP + Deamino-NAD+ + Ammonium -> AMP + H+ + NAD+ + Diphosphate  (cytosol)
   Genes: 527019.3.3056.peg

7. Nicotinate-nucleotide dimethylbenzimidazole phosphoribosyltransferase (NNDMBRT), EC 2.4.2.21
   5,6-Dimethylbenzimidazole + Nicotinate D-ribonucleotide -> N1-(5-Phospho-alpha-D-ribosyl)-5,6-dimethylbenzimidazole + H+ + Nicotinate  (cytosol)

8. NAPRTase (NAPRT), EC 2.4.2.11
   H+ + Nicotinate + 5-Phospho-alpha-D-ribose 1-diphosphate -> Nicotinate D-ribonucleotide + Diphosphate  (cytosol)
   Genes: BTHUR0013_RS22840 or BTHUR0013_RS02920

9. Nicotinate D-Ribonucleotide Phosphohydrolase (NT5C), EC 3.1.3.-, 3.1.3.5
   H2O + Nicotinate D-ribonucleotide -> Nicotinate D-ribonucleoside + phosphate  (cytosol)
   Genes: BTHUR0013_RS14830 or BTHUR0013_RS19600

10. nucleotide phosphatase (NP1_r), EC 2.4.2.1
   H+ + Nicotinate + alpha-D-Ribose 1-phosphate <-> Nicotinate D-ribonucleoside + phosphate  (cytosol)
   Genes: BTHUR0013_RS06855 or BTHUR0013_RS19670 or BTHUR0013_RS24770

11. L-aspartate oxidase (ASPO6), EC 1.4.3.16
   L-aspartate + O2 -> Hydrogen peroxide + H+ + Iminoaspartate  (cytosol)
   Genes: 527019.3.5725.peg

12. NAD Kinase (NADK), EC 2.7.1.23
   ATP + NAD+ -> ADP + H+ + NADP+  (cytosol)
   Genes: BTHUR0013_RS05725

13. NAD kinase (dTTP) (NADK2), EC 2.7.1.23
   dTTP + NAD+ -> dTDP + H+ + NADP+  (cytosol)
   Genes: BTHUR0013_RS05725

14. Purine-Nucleoside Phosphorylase (PNP), EC 2.4.2.-, 2.4.2.1
   phosphate + N-Ribosylnicotinamide <-> H+ + Nicotinamide + alpha-D-Ribose 1-phosphate  (cytosol)
   Genes: (BTHUR0013_RS06855 or BTHUR0013_RS24770 or BTHUR0013_RS19670) or BTHUR0013_RS19670

15. nicotinamidase (NNAM), EC 3.5.1.19
   H2O + Nicotinamide -> Nicotinate + Ammonium  (cytosol)
   Genes: BTHUR0013_RS10820

Genes: BTHUR0013_RS21770, 527019.3.5725.peg, BTHUR0013_RS05725, 527019.3.3056.peg, BTHUR0013_RS22840, BTHUR0013_RS02920, BTHUR0013_RS10820, 527019.3.5577.peg, 527019.3.5726.peg, BTHUR0013_RS06855, BTHUR0013_RS19670, BTHUR0013_RS24770, BTHUR0013_RS14830, BTHUR0013_RS19600, 527019.3.5727.peg